One subsystem of Gut microbiome atlas model msp_1631, a genome-scale metabolic model of Oxalobacter formigenes 2 (metagenomic species pangenome msp_1631): 4 reactions.
The model file names no subsystems; reactions are grouped by the subsystem or pathway that their identifiers have in BiGG, VMH, KEGG or MetaCyc, so a group may be only a fragment of its pathway.

1. myo-Inositol:oxygen oxidoreductase, EC 1.13.99.1
   O2 + L-Inositol -> H2O + H+ + Glucuronate  (cytosol)

2. D-Glucuronolactone:NAD+ oxidoreductase, EC 1.2.1.3
   2 H2O + NAD + Glucurone -> NADH + 3 H+ + D-Glucarate  (cytosol)

3. rxn07486, EC 2.7.1.69
   L-Ascorbate + H+ + Protein N-pros-phosphohistidine -> Protein histidine + L-Ascorbate 6-phosphate  (cytosol)

4. rxn07489, EC 3.1.3.-
   H2O + L-Galactose 1-phosphate -> Phosphate + H+ + L-Galactose  (cytosol)

Subsystem: Ascorbate and aldarate metabolism